Methane metabolism in Sulfolobus islandicus (strain M.14.25 / Kamchatka #1)
Subsystem of Path2Models BMID000000141535, a genome-scale metabolic model of Sulfolobus islandicus (strain M.14.25 / Kamchatka #1). It holds 23 reactions and 70 genes.
The model assigns no subsystems; reactions are grouped by the KEGG pathway of their KEGG reaction, so a group may be only a fragment of its pathway. Arrows are two-way because the pipeline did not curate directions.

reaction | equation | compartment | EC | gene rule | PMID
MNXR2184_i: D-fructose-1,6-bisphosphate D-glyceraldehyde-3-phosphate-lyase (glycerone-phosphate-forming) | D-fructofuranose 1,6-bisphosphate(4-) <=> D-glyceraldehyde 3-phosphate + glycerone phosphate | intracellular | 4.1.2.13 | fbp [M1425_1845] or M1425_RS10735 [M1425_2138] or MetaCyc_GI7C_2222_MONOMER | -
MNXR39683_i: D-Fructose-1,6-bisphosphate 1-phosphohydrolase | H2O + D-fructofuranose 1,6-bisphosphate(4-) <=> beta-D-fructofuranose 6-phosphate(2-) + phosphate | intracellular | 3.1.3.11 | fbp [M1425_1845] | -
MNXR36673_i: D-arabino-hex-3-ulose-6-phosphate isomerase | beta-D-fructofuranose 6-phosphate(2-) <=> D-arabino-hex-3-ulose 6-phosphate(2-) | intracellular | 5.3.1.27 | hxlB [M1425_1987] or MetaCyc_GI7C_2062_MONOMER | -
MNXR5933_i: D-arabino-hex-3-ulose-6-phosphate formaldehyde-lyase (D-ribulose-5-phosphate-forming) | D-ribulose 5-phosphate(2-) + formaldehyde <=> D-arabino-hex-3-ulose 6-phosphate(2-) | intracellular | 4.1.2.-, 4.1.2.43 | M1425_RS09670 [M1425_1931] | -
MNXR39694_i: ATP:D-fructose-6-phosphate 1-phosphotransferase | H(+) + D-fructofuranose 1,6-bisphosphate(4-) + ADP <=> ATP + beta-D-fructofuranose 6-phosphate(2-) | intracellular | 2.7.1.11 | fbp [M1425_1845] | -
MNXR453_i: Acetate:CoA ligase (AMP-forming) | diphosphate(3-) + AMP + acetyl-CoA(4-) <=> CoA + acetate + ATP | intracellular | 6.2.1.1 | M1425_RS00160 [M1425_0033] or M1425_RS03250 [M1425_0661] or M1425_RS03300 [M1425_0671] or M1425_RS03350 [M1425_0681] or M1425_RS03460 [M1425_0704] or M1425_RS03970 [M1425_0804] or M1425_RS04210 [M1425_0851] or acs [M1425_2445] or MetaCyc_GI7C_2541_MONOMER | -
MNXR4381_i: phosphate:oxaloacetate carboxy-lyase (adding phosphate;phosphoenolpyruvate-forming) | H(+) + oxaloacetate + phosphate <=> CO(2) + H2O + phosphoenolpyruvate | intracellular | 4.1.1.31 | ppcA [M1425_0069] or M1425_RS01960 [M1425_0395] | -
MNXR56605_i: pyruvate:ferredoxin 2-oxidoreductase (CoA-acetylating) | H(+) + CO(2) + reduced ferredoxin + acetyl-CoA(4-) <=> CoA + oxidized ferredoxin + pyruvate | intracellular | 1.2.7.-, 1.2.7.1 | M1425_RS01705 [M1425_0343] or M1425_RS01710 [M1425_0344] or M1425_RS01715 [M1425_0345] or M1425_RS01840 [M1425_0371] or M1425_RS01845 [M1425_0372] or M1425_RS01850 [M1425_0373] or M1425_RS01855 [M1425_0374] or M1425_RS12840 [M1425_2566] or M1425_RS12845 [M1425_2567] or M1425_RS12850 [M1425_2568] or porB [M1425_2569] or M1425_RS04150 [M1425_0839] or M1425_RS04155 [M1425_0840] or M1425_RS04160 [M1425_0841] or M1425_RS04170 [M1425_0843] or M1425_RS05430 [M1425_1105] or M1425_RS12705 [M1425_2540] or M1425_RS13725 [M1425_2745] or MetaCyc_GI7C_352_MONOMER or MetaCyc_GI7C_383_MONOMER or MetaCyc_GI7C_384_MONOMER or MetaCyc_GI7C_2666_MONOMER or MetaCyc_GI7C_2667_MONOMER or MetaCyc_GI7C_2669_MONOMER | -
MNXR4414_i: ATP:pyruvate,water phosphotransferase | H2O + pyruvate + ATP <=> 2 H(+) + AMP + phosphoenolpyruvate + phosphate | intracellular | 2.7.9.2 | ppsA [M1425_1336] or pyk [M1425_1242] or MetaCyc_GI7C_1371_MONOMER or MetaCyc_GI7C_2574_MONOMER | -
MNXR1898_i: 2-phospho-D-glycerate hydro-lyase (phosphoenolpyruvate-forming) | H2O + phosphoenolpyruvate <=> 2-phospho-D-glycerate | intracellular | 4.2.1.11 | eno [M1425_1308] or MetaCyc_GI7C_1343_MONOMER | -
MNXR4195_i: 2-Phospho-D-glycerate 2,3-phosphomutase | 3-phospho-D-glycerate <=> 2-phospho-D-glycerate | intracellular | 5.4.2.1, 5.4.2.4 | M1425_RS00255 [M1425_0053] or M1425_RS08425 [M1425_1687] or MetaCyc_GI7C_53_MONOMER or MetaCyc_GI7C_1742_MONOMER | -
MNXR2757_i: ATP:(R)-glycerate 2-phosphotransferase | H(+) + 2-phospho-D-glycerate + ADP <=> D-glycerate + ATP | intracellular | 2.7.1.165, 2.7.1.31 | M1425_RS07315 [M1425_1471] or MetaCyc_GI7C_1518_MONOMER | -
MNXR2769_i: D-Glycerate:NAD+ 2-oxidoreductase | H(+) + NADH(2-) + 3-hydroxypyruvate <=> D-glycerate + NAD(+) | intracellular | 1.1.1.26, 1.1.1.29, 1.1.1.79, 1.1.1.81 | - | -
MNXR3464_i: (S)-malate:NAD+ oxidoreductase | H(+) + NADH(2-) + oxaloacetate <=> NAD(+) + (S)-malate | intracellular | 1.1.1.299, 1.1.1.37, 1.1.1.38 | M1425_RS13635 [M1425_2725] or MetaCyc_GI7C_1632_MONOMER | -
MNXR4184_i: 3-Phospho-D-glycerate:NAD+ 2-oxidoreductase | H(+) + NADH(2-) + 3-phospho-hydroxypyruvate <=> 3-phospho-D-glycerate + NAD(+) | intracellular | 1.1.1.95 | M1425_RS06495 [M1425_1316] | -
MNXR4857_i: (R)-2-hydroxyacid:NAD+ oxidoreductase | H(+) + NADH(2-) + 3-sulfonatopyruvate(2-) <=> (R)-3-sulfolactate + NAD(+) | intracellular | 1.1.1.-, 1.1.1.272, 1.1.1.337 | M1425_RS02140 [M1425_0433] | -
MNXR2200_i: Formate:NAD+ oxidoreductase | formate + NAD(+) <=> NADH(2-) + CO(2) | intracellular | 1.2.1.2 | fdhF [M1425_2474] or MetaCyc_GI7C_2571_MONOMER | -
MNXR6148_i: formate:NADP+ oxidoreductase | formate + NADP(+) <=> CO(2) + NADPH | intracellular | 1.2.1.2, 1.2.1.43 | fdhF [M1425_2474] or MetaCyc_GI7C_2571_MONOMER | -
MNXR36055_i: Coenzyme B:coenzyme M:methanophenazine oxidoreductase | methanophenazine + coenzyme M + Coenzyme B <=> CoM-S-S-CoB(4-) + dihydromethanophenazine | intracellular | 1.8.98.1 | M1425_RS05385 [M1425_1096] or M1425_RS05390 [M1425_1097] or M1425_RS05400 [M1425_1099] or M1425_RS05405 [M1425_1100] or M1425_RS05410 [M1425_1101] | -
MNXR2619_i: 5,10-Methylenetetrahydrofolate:glycine hydroxymethyltransferase | (6R)-5,10-methylenetetrahydrofolate + H2O + glycine <=> L-serine + (6S)-5,6,7,8-tetrahydrofolate | intracellular | 2.1.2.1 | glyA [M1425_1583] or gcvT [M1425_1302] or MetaCyc_GI7C_1631_MONOMER | -
MNXR18595_i: 5,10-methylenetetrahydromethanopterin:glycine hydroxymethyltransferase | H2O + glycine + 5,10-methylenetetrahydromethanopterin(3-) <=> L-serine + 5,6,7,8-tetrahydromethanopterin(3-) | intracellular | 2.1.2.-, 2.1.2.1 | glyA [M1425_1583] | -
MNXR18594_i: carbon monoxide dehydrogenase/acetyl-CoA synthase (CODH/ACS) | H(+) + acetyl-CoA(4-) + 5,6,7,8-tetrahydromethanopterin(3-) <=> CoA + 5-methyl-5,6,7,8-tetrahydromethanopterin + carbon monoxide(1+) | intracellular | 1.2.7.4, 1.2.99.2, 2.1.1.245, 2.3.1.-, 2.3.1.169 | cutC [M1425_0223] or cutB [M1425_0224] or cutA [M1425_2673] or cutC [M1425_2674] or cutB [M1425_2675] | -
MNXR5465_i: L-Serine:glyoxylate aminotransferase | L-serine + glyoxylate <=> glycine + 3-hydroxypyruvate | intracellular | 2.6.1.45 | glyA [M1425_1583] | -

Genes: fbp, M1425_RS10735, MetaCyc_GI7C_2222_MONOMER, eno, MetaCyc_GI7C_1343_MONOMER, M1425_RS00255, M1425_RS08425, MetaCyc_GI7C_53_MONOMER, MetaCyc_GI7C_1742_MONOMER, M1425_RS01705, M1425_RS01710, M1425_RS01715, M1425_RS01840, M1425_RS01845, M1425_RS01850, M1425_RS01855, M1425_RS12840, M1425_RS12845, M1425_RS12850, porB, M1425_RS04150, M1425_RS04155, M1425_RS04160, M1425_RS04170, M1425_RS05430, M1425_RS12705, M1425_RS13725, MetaCyc_GI7C_352_MONOMER, MetaCyc_GI7C_383_MONOMER, MetaCyc_GI7C_384_MONOMER, MetaCyc_GI7C_2666_MONOMER, MetaCyc_GI7C_2667_MONOMER, MetaCyc_GI7C_2669_MONOMER, M1425_RS00160, M1425_RS03250, M1425_RS03300, M1425_RS03350, M1425_RS03460, M1425_RS03970, M1425_RS04210, acs, MetaCyc_GI7C_2541_MONOMER, M1425_RS13635, MetaCyc_GI7C_1632_MONOMER, M1425_RS07315, MetaCyc_GI7C_1518_MONOMER, M1425_RS09670, hxlB, MetaCyc_GI7C_2062_MONOMER, M1425_RS06495, glyA, gcvT, MetaCyc_GI7C_1631_MONOMER, M1425_RS02140, ppcA, M1425_RS01960, ppsA, pyk, MetaCyc_GI7C_1371_MONOMER, MetaCyc_GI7C_2574_MONOMER, fdhF, MetaCyc_GI7C_2571_MONOMER, cutC, cutB, cutA, M1425_RS05385, M1425_RS05390, M1425_RS05400, M1425_RS05405, M1425_RS05410